One subsystem of Path2Models BMID000000141910, a genome-scale metabolic model of Streptococcus mutans serotype c (strain NN2025): 47 reactions and 11 genes.
The model assigns no subsystems; reactions are grouped by the KEGG pathway of their KEGG reaction, so a group may be only a fragment of its pathway. Arrows are two-way because the pipeline did not curate directions.

1. Hexadecanoyl-[acyl-carrier protein]:malonyl-CoA C-acyltransferase(decarboxylating, oxoacyl- and enoyl-reducing), EC 1.3.1.9, 2.3.1.86
   H(+) + NADH(2-) + trans-Hexadec-2-enoyl-[acp] <=> NAD(+) + palmitoyl-[acyl-carrier protein]  (intracellular)
   Genes: SmuNN2025_0381

2. R07762, EC 2.3.1.179, 2.3.1.199, 2.3.1.41
   CO(2) + 3-Oxostearoyl-[acp] + holo-[acyl-carrier protein] <=> carboxyacetyl-[acyl-carrier protein] + palmitoyl-[acyl-carrier protein]  (intracellular)
   Genes: SmuNN2025_0384

3. Oleoyl-[acyl-carrier protein] hydrolase, EC 2.3.1.85, 3.1.2.14
   H2O + palmitoyl-[acyl-carrier protein] <=> H(+) + palmitate + holo-[acyl-carrier protein]  (intracellular)
   Genes: SmuNN2025_0684

4. R08163, EC 3.1.2.14
   stearate + holo-[acyl-carrier protein] <=> Octadecanoyl-[acyl-carrier protein] + H2O  (intracellular)
   Genes: SmuNN2025_0684

5. R07765, EC 1.3.1.93
   H(+) + NADH(2-) + (2E)-Octadecenoyl-[acp] <=> Octadecanoyl-[acyl-carrier protein] + NAD(+)  (intracellular)
   Genes: SmuNN2025_0381

6. Tetradecanoyl-[acyl-carrier protein]:malonyl-CoA C-acyltransferase(decarboxylating, oxoacyl- and enoyl-reducing), EC 1.3.1.9, 2.3.1.86
   H(+) + NADH(2-) + trans-Tetradec-2-enoyl-[acp] <=> myristoyl-[acyl-carrier protein] + NAD(+)  (intracellular)
   Genes: SmuNN2025_0381

7. R08159, EC 3.1.2.14
   H2O + myristoyl-[acyl-carrier protein] <=> H(+) + myristate + holo-[acyl-carrier protein]  (intracellular)
   Genes: SmuNN2025_0684

8. Oleoyl-[acyl-carrier-protein] hydrolase, EC 3.1.2.14
   oleate + holo-[acyl-carrier protein] <=> Oleoyl-[acyl-carrier protein] + H2O  (intracellular)
   Genes: SmuNN2025_0684

9. Dodecanoyl-[acyl-carrier-protein] hydrolase, EC 3.1.2.14, 3.1.2.21
   H2O + a dodecanoyl-[acp] <=> H(+) + laurate + holo-[acyl-carrier protein]  (intracellular)
   Genes: SmuNN2025_0684

10. acetyl-CoA:[acyl-carrier-protein] S-acetyltransferase, EC 2.3.1.179, 2.3.1.180, 2.3.1.38, 2.3.1.41, 2.3.1.85, 2.3.1.86
   CoA + acetyl-[acyl-carrier protein] <=> acetyl-CoA(4-) + holo-[acyl-carrier protein]  (intracellular)
   Genes: SmuNN2025_0379

11. Acyl-[acyl-carrier-protein]:malonyl-[acyl-carrier-protein] C-acyltransferase (decarboxylating), EC 2.3.1.179, 2.3.1.180, 2.3.1.41, 2.3.1.85, 2.3.1.86
   acetyl-[acyl-carrier protein] + carboxyacetyl-[acyl-carrier protein] <=> acetoacetyl-[acyl-carrier protein] + CO(2) + holo-[acyl-carrier protein]  (intracellular)
   Genes: SmuNN2025_0379 or SmuNN2025_0384

12. Tetradecanoyl-[acyl-carrier protein]:malonyl-[acyl-carrier-protein] C-acyltransferase (decarboxylating), EC 2.3.1.179, 2.3.1.180, 2.3.1.41, 2.3.1.85, 2.3.1.86
   CO(2) + 3-oxopalmitoyl-[acyl-carrier protein] + holo-[acyl-carrier protein] <=> carboxyacetyl-[acyl-carrier protein] + myristoyl-[acyl-carrier protein]  (intracellular)
   Genes: SmuNN2025_0384

13. dodecanoyl-[acyl-carrier-protein]:malonyl-[acyl-carrier-protein] C-acyltransferase (decarboxylating), EC 2.3.1.179, 2.3.1.180, 2.3.1.41, 2.3.1.85, 2.3.1.86
   CO(2) + 3-Oxotetradecanoyl-[acp] + holo-[acyl-carrier protein] <=> carboxyacetyl-[acyl-carrier protein] + a dodecanoyl-[acp]  (intracellular)
   Genes: SmuNN2025_0384

14. Dodecanoyl-[acyl-carrier protein]:malonyl-CoA C-acyltransferase(decarboxylating, oxoacyl- and enoyl-reducing), EC 1.3.1.9, 2.3.1.86
   H(+) + NADH(2-) + trans-Dodec-2-enoyl-[acp] <=> a dodecanoyl-[acp] + NAD(+)  (intracellular)
   Genes: SmuNN2025_0381

15. Dodecanoyl-[acyl-carrier protein]: malonyl-CoA C-acyltransferase(decarboxylating, oxoacyl- and enoyl-reducing and thioester-hydrolysing), EC 1.3.1.10, 2.3.1.85
   H(+) + trans-Dodec-2-enoyl-[acp] + NADPH <=> NADP(+) + a dodecanoyl-[acp]  (intracellular)
   Genes: SmuNN2025_0381

16. R07763, EC 1.1.1.100
   H(+) + 3-Oxostearoyl-[acp] + NADPH <=> 3-Hydroxyoctadecanoyl-[acp] + NADP(+)  (intracellular)
   Genes: SmuNN2025_0383

17. R07764, EC 4.2.1.134
   H2O + (2E)-Octadecenoyl-[acp] <=> 3-Hydroxyoctadecanoyl-[acp]  (intracellular)
   Genes: SmuNN2025_0386

18. (3R)-3-Hydroxypalmitoyl-[acyl-carrier-protein]:NADP+ oxidoreductase, EC 1.1.1.100, 2.3.1.85, 2.3.1.86
   H(+) + 3-oxopalmitoyl-[acyl-carrier protein] + NADPH <=> (3R)-3-Hydroxypalmitoyl-[acyl-carrier protein] + NADP(+)  (intracellular)
   Genes: SmuNN2025_0383

19. (3R)-3-Hydroxypalmitoyl-[acyl-carrier-protein] hydro-lyase, EC 2.3.1.85, 2.3.1.86, 4.2.1.59, 4.2.1.61
   H2O + trans-Hexadec-2-enoyl-[acp] <=> (3R)-3-Hydroxypalmitoyl-[acyl-carrier protein]  (intracellular)
   Genes: SmuNN2025_0386

20. (3R)-3-Hydroxytetradecanoyl-[acyl-carrier-protein]:NADP+ oxidoreductase, EC 1.1.1.100, 2.3.1.85, 2.3.1.86
   H(+) + 3-Oxotetradecanoyl-[acp] + NADPH <=> (3R)-3-Hydroxytetradecanoyl-[acyl-carrier protein] + NADP(+)  (intracellular)
   Genes: SmuNN2025_0383

21. (3R)-3-Hydroxypalmitoyl-[acyl-carrier-protein] hydro-lyase, EC 2.3.1.85, 2.3.1.86, 4.2.1.59, 4.2.1.61
   H2O + trans-Tetradec-2-enoyl-[acp] <=> (3R)-3-Hydroxytetradecanoyl-[acyl-carrier protein]  (intracellular)
   Genes: SmuNN2025_0386

22. (3R)-3-Hydroxydodecanoyl-[acyl-carrier-protein]:NADP+ oxidoreductase, EC 1.1.1.100, 2.3.1.85, 2.3.1.86
   H(+) + 3-Oxododecanoyl-[acp] + NADPH <=> (R)-3-Hydroxydodecanoyl-[acp] + NADP(+)  (intracellular)
   Genes: SmuNN2025_0383

23. (3R)-3-Hydroxybutanoyl-[acyl-carrier-protein] hydro-lyase, EC 2.3.1.85, 2.3.1.86, 4.2.1.58, 4.2.1.59, 4.2.1.60, 4.2.1.61
   H2O + trans-Dodec-2-enoyl-[acp] <=> (R)-3-Hydroxydodecanoyl-[acp]  (intracellular)
   Genes: SmuNN2025_0386

24. (3R)-3-Hydroxydecanoyl-[acyl-carrier-protein]:NADP+ oxidoreductase, EC 1.1.1.100, 2.3.1.85, 2.3.1.86
   H(+) + 3-Oxodecanoyl-[acp] + NADPH <=> (3R)-3-Hydroxydecanoyl-[acyl-carrier protein] + NADP(+)  (intracellular)
   Genes: SmuNN2025_0383

25. (3R)-3-Hydroxybutanoyl-[acyl-carrier-protein] hydro-lyase, EC 2.3.1.85, 2.3.1.86, 4.2.1.58, 4.2.1.59, 4.2.1.60, 4.2.1.61
   H2O + trans-Dec-2-enoyl-[acp] <=> (3R)-3-Hydroxydecanoyl-[acyl-carrier protein]  (intracellular)
   Genes: SmuNN2025_0386

26. (3R)-3-Hydroxyoctanoyl-[acyl-carrier-protein]:NADP+ oxidoreductase, EC 1.1.1.100, 2.3.1.85, 2.3.1.86
   H(+) + 3-Oxooctanoyl-[acp] + NADPH <=> (3R)-3-Hydroxyoctanoyl-[acyl-carrier protein] + NADP(+)  (intracellular)
   Genes: SmuNN2025_0383

27. (3R)-3-Hydroxybutanoyl-[acyl-carrier-protein] hydro-lyase, EC 2.3.1.85, 2.3.1.86, 4.2.1.58, 4.2.1.59, 4.2.1.61
   H2O + trans-Oct-2-enoyl-[acp] <=> (3R)-3-Hydroxyoctanoyl-[acyl-carrier protein]  (intracellular)
   Genes: SmuNN2025_0386

28. (3R)-3-Hydroxyhexanoyl-[acyl-carrier-protein]:NADP+ oxidoreductase, EC 1.1.1.100, 2.3.1.85, 2.3.1.86
   H(+) + 3-Oxohexanoyl-[acp] + NADPH <=> (R)-3-Hydroxyhexanoyl-[acp] + NADP(+)  (intracellular)
   Genes: SmuNN2025_0383

29. (3R)-3-Hydroxybutanoyl-[acyl-carrier-protein] hydro-lyase, EC 2.3.1.85, 2.3.1.86, 4.2.1.58, 4.2.1.59
   H2O + trans-Hex-2-enoyl-[acp] <=> (R)-3-Hydroxyhexanoyl-[acp]  (intracellular)
   Genes: SmuNN2025_0386

30. (3R)-3-Hydroxybutanoyl-[acyl-carrier protein]:NADP+ oxidoreductase, EC 1.1.1.100, 2.3.1.85, 2.3.1.86
   H(+) + acetoacetyl-[acyl-carrier protein] + NADPH <=> NADP(+) + (3R)-3-Hydroxybutanoyl-[acyl-carrier protein]  (intracellular)
   Genes: SmuNN2025_0383

31. (3R)-3-Hydroxybutanoyl-[acyl-carrier-protein] hydro-lyase, EC 4.2.1.58, 4.2.1.59
   H2O + But-2-enoyl-[acyl-carrier protein] <=> (3R)-3-Hydroxybutanoyl-[acyl-carrier protein]  (intracellular)
   Genes: SmuNN2025_0386

32. Hexadecanoyl-[acyl-carrier protein:malonyl-CoA C-acyltransferase(decarboxylating, oxoacyl- and enoyl-reducing and thioester-hydrolysing), EC 1.3.1.10, 2.3.1.85
   H(+) + trans-Hexadec-2-enoyl-[acp] + NADPH <=> NADP(+) + palmitoyl-[acyl-carrier protein]  (intracellular)
   Genes: SmuNN2025_0381

33. Tetradecanoyl-[acyl-carrier protein]:malonyl-CoA C-acyltransferase(decarboxylating, oxoacyl- and enoyl-reducing and thioester-hydrolysing), EC 1.3.1.10, 2.3.1.85
   H(+) + trans-Tetradec-2-enoyl-[acp] + NADPH <=> NADP(+) + myristoyl-[acyl-carrier protein]  (intracellular)
   Genes: SmuNN2025_0381

34. Decanoyl-[acyl-carrier protein]:malonyl-CoA C-acyltransferase(decarboxylating, oxoacyl- and enoyl-reducing and thioester-hydrolysing), EC 1.3.1.10, 2.3.1.85
   H(+) + trans-Dec-2-enoyl-[acp] + NADPH <=> decanoyl-[acyl-carrier protein] + NADP(+)  (intracellular)
   Genes: SmuNN2025_0381

35. Decanoyl-[acyl-carrier protein]:malonyl-CoA C-acyltransferase(decarboxylating, oxoacyl- and enoyl-reducing), EC 1.3.1.9, 2.3.1.86
   H(+) + NADH(2-) + trans-Dec-2-enoyl-[acp] <=> decanoyl-[acyl-carrier protein] + NAD(+)  (intracellular)
   Genes: SmuNN2025_0381

36. Decanoyl-[acyl-carrier protein]:malonyl-[acyl-carrier-protein] C-acyltransferase (decarboxylating), EC 2.3.1.179, 2.3.1.180, 2.3.1.41, 2.3.1.85, 2.3.1.86
   CO(2) + 3-Oxododecanoyl-[acp] + holo-[acyl-carrier protein] <=> decanoyl-[acyl-carrier protein] + carboxyacetyl-[acyl-carrier protein]  (intracellular)
   Genes: SmuNN2025_0384

37. Octanoyl-[acyl-carrier protein]:malonyl-[acyl-carrier-protein] C-acyltransferase (decarboxylating), EC 2.3.1.179, 2.3.1.180, 2.3.1.41, 2.3.1.85, 2.3.1.86
   CO(2) + 3-Oxodecanoyl-[acp] + holo-[acyl-carrier protein] <=> carboxyacetyl-[acyl-carrier protein] + octanoyl-[acyl-carrier protein]  (intracellular)
   Genes: SmuNN2025_0384

38. hexanoyl-[acyl-carrier protein]:malonyl-[acyl-carrier-protein] C-acyltransferase (decarboxylating), EC 2.3.1.179, 2.3.1.180, 2.3.1.41, 2.3.1.85, 2.3.1.86
   CO(2) + 3-Oxooctanoyl-[acp] + holo-[acyl-carrier protein] <=> carboxyacetyl-[acyl-carrier protein] + Hexanoyl-[acp]  (intracellular)
   Genes: SmuNN2025_0384

39. Hexanoyl-[acyl-carrier protein]:malonyl-CoA C-acyltransferase(decarboxylating, oxoacyl- and enoyl-reducing), EC 1.3.1.9, 2.3.1.86
   H(+) + NADH(2-) + trans-Hex-2-enoyl-[acp] <=> Hexanoyl-[acp] + NAD(+)  (intracellular)
   Genes: SmuNN2025_0381

40. Hexanoyl-[acyl-carrier protein]:oxoacyl- and enoyl-reducing and thioester-hydrolysing), EC 1.3.1.10, 2.3.1.85
   H(+) + trans-Hex-2-enoyl-[acp] + NADPH <=> Hexanoyl-[acp] + NADP(+)  (intracellular)
   Genes: SmuNN2025_0381

41. Octanoyl-[acyl-carrier protein]:malonyl-CoA C-acyltransferase(decarboxylating, oxoacyl- and enoyl-reducing and thioester-hydrolysing), EC 1.3.1.10, 2.3.1.85
   H(+) + trans-Oct-2-enoyl-[acp] + NADPH <=> NADP(+) + octanoyl-[acyl-carrier protein]  (intracellular)
   Genes: SmuNN2025_0381

42. Butyryl-[acyl-carrier protein]:malonyl-CoA C-acyltransferase(decarboxylating, oxoacyl- and enoyl-reducing and thioester-hydrolysing), EC 1.3.1.10
   H(+) + But-2-enoyl-[acyl-carrier protein] + NADPH <=> Butyryl-[acp] + NADP(+)  (intracellular)
   Genes: SmuNN2025_0381

43. Butyryl-[acyl-carrier protein]:malonyl-CoA C-acyltransferase(decarboxylating, oxoacyl- and enoyl-reducing), EC 1.3.1.9, 2.3.1.86
   H(+) + NADH(2-) + But-2-enoyl-[acyl-carrier protein] <=> Butyryl-[acp] + NAD(+)  (intracellular)
   Genes: SmuNN2025_0381

44. butyryl-[acyl-carrier protein]:malonyl-[acyl-carrier-protein] C-acyltransferase (decarboxylating), EC 2.3.1.179, 2.3.1.180, 2.3.1.41, 2.3.1.85, 2.3.1.86
   CO(2) + 3-Oxohexanoyl-[acp] + holo-[acyl-carrier protein] <=> carboxyacetyl-[acyl-carrier protein] + Butyryl-[acp]  (intracellular)
   Genes: SmuNN2025_0384

45. Malonyl-CoA:[acyl-carrier-protein] S-malonyltransferase, EC 2.3.1.0, 2.3.1.39, 2.3.1.85, 2.3.1.86
   CoA + carboxyacetyl-[acyl-carrier protein] <=> malonyl-CoA(5-) + holo-[acyl-carrier protein]  (intracellular)
   Genes: SmuNN2025_0382

46. Acetyl-CoA:carbon-dioxide ligase (ADP-forming), EC 6.4.1.2
   H(+) + malonyl-CoA(5-) + ADP + phosphate <=> acetyl-CoA(4-) + ATP + bicarbonate  (intracellular)
   Genes: SmuNN2025_0385 or SmuNN2025_0387 or SmuNN2025_0388 or SmuNN2025_0389

47. Octanoyl-[acyl-carrier protein]:malonyl-CoA C-acyltransferase(decarboxylating, oxoacyl- and enoyl-reducing), EC 1.3.1.9, 2.3.1.86
   H(+) + NADH(2-) + trans-Oct-2-enoyl-[acp] <=> NAD(+) + octanoyl-[acyl-carrier protein]  (intracellular)
   Genes: SmuNN2025_0381

Genes: SmuNN2025_0381, SmuNN2025_0386, SmuNN2025_0384, SmuNN2025_0383, SmuNN2025_0684, SmuNN2025_0379, SmuNN2025_0382, SmuNN2025_0385, SmuNN2025_0387, SmuNN2025_0388, SmuNN2025_0389

Subsystem: Fatty acid biosynthesis